Biosynthesis of secondary metabolites - Roseimaritima ulvae (part 1 of 3)
KEGG pathway rul01110
Organism: Roseimaritima ulvae (Prokaryotes > Bacteria > Planctomycetota > Roseimaritima)
Projected from a reference pathway through KEGG orthologs, so not all of it need apply to this organism.
Class: Pathway map

## Valine/isoleucine biosynthesis, pyruvate => valine / 2-oxobutanoate => isoleucine (module M00019, complete in this genome)
1. Pyruvate <=> (S)-2-Acetolactate. (S)-2-Acetolactate + CO2 <=> 2 Pyruvate (R00226, EC 2.2.1.6). Catalysed by acetolactate synthase I/II/III large subunit: ilvB_1 (UC8_38420), ilvB_2 (UC8_43460); acetolactate synthase I/III small subunit: ilvH (UC8_16860).
2. (S)-2-Acetolactate <=> 3-Hydroxy-3-methyl-2-oxobutanoic acid (R05071, EC 1.1.1.86). Catalysed by ketol-acid reductoisomerase: ilvC (UC8_16850).
3. 3-Hydroxy-3-methyl-2-oxobutanoic acid <=> (R)-2,3-Dihydroxy-3-methylbutanoate. (R)-2,3-Dihydroxy-3-methylbutanoate + NADP+ <=> 3-Hydroxy-3-methyl-2-oxobutanoic acid + NADPH + H+ (R04440, EC 1.1.1.86). Catalysed by ketol-acid reductoisomerase: ilvC.
* Alternative to steps 2-3: (S)-2-Acetolactate => (R)-2,3-Dihydroxy-3-methylbutanoate. (R)-2,3-Dihydroxy-3-methylbutanoate + NADP+ <=> (S)-2-Acetolactate + NADPH + H+ (R04439, EC 1.1.1.86). Catalysed by ketol-acid reductoisomerase: ilvC.
4. (R)-2,3-Dihydroxy-3-methylbutanoate <=> 3-Methyl-2-oxobutanoic acid. (R)-2,3-Dihydroxy-3-methylbutanoate <=> 3-Methyl-2-oxobutanoic acid + H2O (R04441, EC 4.2.1.9). Catalysed by dihydroxy-acid dehydratase: ilvD_2 (UC8_53310).
5. 3-Methyl-2-oxobutanoic acid <=> L-Valine. L-Valine + 2-Oxoglutarate <=> 3-Methyl-2-oxobutanoic acid + L-Glutamate (R01214, EC 2.6.1.42). Catalysed by branched-chain amino acid aminotransferase: dat (UC8_23430), ilvE (UC8_37720).
6. New starting compound: 2-Oxobutanoate <=> (S)-2-Aceto-2-hydroxybutanoate. Pyruvate + 2-Oxobutanoate <=> (S)-2-Aceto-2-hydroxybutanoate + CO2 (R08648, EC 2.2.1.6). Catalysed by acetolactate synthase I/II/III large subunit: ilvB_1, ilvB_2; acetolactate synthase I/III small subunit: ilvH.
7. (S)-2-Aceto-2-hydroxybutanoate <=> (R)-3-Hydroxy-3-methyl-2-oxopentanoate (R05069, EC 1.1.1.86). Catalysed by ketol-acid reductoisomerase: ilvC.
8. (R)-3-Hydroxy-3-methyl-2-oxopentanoate <=> (R)-2,3-Dihydroxy-3-methylpentanoate. (R)-2,3-Dihydroxy-3-methylpentanoate + NADP+ <=> (R)-3-Hydroxy-3-methyl-2-oxopentanoate + NADPH + H+ (R05068, EC 1.1.1.86). Catalysed by ketol-acid reductoisomerase: ilvC.
9. (R)-2,3-Dihydroxy-3-methylpentanoate <=> (S)-3-Methyl-2-oxopentanoic acid. (R)-2,3-Dihydroxy-3-methylpentanoate <=> (S)-3-Methyl-2-oxopentanoic acid + H2O (R05070, EC 4.2.1.9). Catalysed by dihydroxy-acid dehydratase: ilvD_2.
10. (S)-3-Methyl-2-oxopentanoic acid <=> L-Isoleucine. L-Isoleucine + 2-Oxoglutarate <=> (S)-3-Methyl-2-oxopentanoic acid + L-Glutamate (R02199, EC 2.6.1.42). Catalysed by branched-chain amino acid aminotransferase: dat, ilvE.

## Histidine biosynthesis, PRPP => histidine (module M00026, complete in this genome)
1. 5-Phospho-alpha-D-ribose 1-diphosphate <=> 1-(5-Phospho-D-ribosyl)-ATP. 1-(5-Phospho-D-ribosyl)-ATP + Diphosphate <=> ATP + 5-Phospho-alpha-D-ribose 1-diphosphate (R01071, EC 2.4.2.17). Catalysed by ATP phosphoribosyltransferase: hisG (UC8_47230).
2. 1-(5-Phospho-D-ribosyl)-ATP <=> Phosphoribosyl-AMP. 1-(5-Phospho-D-ribosyl)-ATP + H2O <=> Phosphoribosyl-AMP + Diphosphate (R04035, EC 3.6.1.31). Catalysed by phosphoribosyl-ATP pyrophosphohydrolase: hisE (UC8_47220).
3. Phosphoribosyl-AMP <=> 5-(5-Phospho-D-ribosylaminoformimino)-1-(5-phosphoribosyl)-imidazole-4-carboxamide. Phosphoribosyl-AMP + H2O <=> 5-(5-Phospho-D-ribosylaminoformimino)-1-(5-phosphoribosyl)-imidazole-4-carboxamide (R04037, EC 3.5.4.19). Catalysed by phosphoribosyl-AMP cyclohydrolase: UC8_09700.
4. 5-(5-Phospho-D-ribosylaminoformimino)-1-(5-phosphoribosyl)-imidazole-4-carboxamide <=> N-(5'-Phospho-D-1'-ribulosylformimino)-5-amino-1-(5''-phospho-D-ribosyl)-4-imidazolecarboxamide (R04640, EC 5.3.1.16). Catalysed by phosphoribosylformimino-5-aminoimidazole carboxamide ribotide isomerase: hisA_1 (UC8_19430), hisA_2 (UC8_42750).
5. N-(5'-Phospho-D-1'-ribulosylformimino)-5-amino-1-(5''-phospho-D-ribosyl)-4-imidazolecarboxamide <=> D-erythro-1-(Imidazol-4-yl)glycerol 3-phosphate. N-(5'-Phospho-D-1'-ribulosylformimino)-5-amino-1-(5''-phospho-D-ribosyl)-4-imidazolecarboxamide + L-Glutamine <=> D-erythro-1-(Imidazol-4-yl)glycerol 3-phosphate + 1-(5'-Phosphoribosyl)-5-amino-4-imidazolecarboxamide + L-Glutamate (R04558, EC 4.3.2.10). Catalysed by imidazole glycerol-phosphate synthase subunit HisF: hisF (UC8_44380); imidazole glycerol-phosphate synthase subunit HisH: hisH1 (UC8_06740).
6. D-erythro-1-(Imidazol-4-yl)glycerol 3-phosphate <=> 3-(Imidazol-4-yl)-2-oxopropyl phosphate. D-erythro-1-(Imidazol-4-yl)glycerol 3-phosphate <=> 3-(Imidazol-4-yl)-2-oxopropyl phosphate + H2O (R03457, EC 4.2.1.19). Catalysed by imidazoleglycerol-phosphate dehydratase: hisB (UC8_36680).
7. 3-(Imidazol-4-yl)-2-oxopropyl phosphate <=> L-Histidinol phosphate. L-Histidinol phosphate + 2-Oxoglutarate <=> 3-(Imidazol-4-yl)-2-oxopropyl phosphate + L-Glutamate (R03243, EC 2.6.1.9). Catalysed by histidinol-phosphate aminotransferase: hisC (UC8_36670).
8. L-Histidinol phosphate <=> L-Histidinol. L-Histidinol phosphate + H2O <=> L-Histidinol + Orthophosphate (R03013, EC 3.1.3.15). Catalysed by histidinol-phosphatase (PHP family): hisK (UC8_08630); histidinol-phosphatase: hisN (UC8_48300).
9. L-Histidinol <=> L-Histidinal. L-Histidinol + NAD+ <=> L-Histidinal + NADH + H+ (R03012, EC 1.1.1.23). Catalysed by histidinol dehydrogenase: hisD (UC8_36660).
10. L-Histidinal <=> L-Histidine. L-Histidinal + H2O + NAD+ <=> L-Histidine + NADH + H+ (R01163, EC 1.1.1.23). Catalysed by histidinol dehydrogenase: hisD.

## Shikimate pathway, phosphoenolpyruvate + erythrose-4P => chorismate (module M00022, complete in this genome)
1. Phosphoenolpyruvate + D-Erythrose 4-phosphate <=> 2-Dehydro-3-deoxy-D-arabino-heptonate 7-phosphate. Phosphoenolpyruvate + D-Erythrose 4-phosphate + H2O <=> 2-Dehydro-3-deoxy-D-arabino-heptonate 7-phosphate + Orthophosphate (R01826, EC 2.5.1.54). Catalysed by 3-deoxy-7-phosphoheptulonate synthase: aroF_1 (UC8_04790), aroF_2 (UC8_45940).
2. 2-Dehydro-3-deoxy-D-arabino-heptonate 7-phosphate <=> 3-Dehydroquinate. 2-Dehydro-3-deoxy-D-arabino-heptonate 7-phosphate <=> 3-Dehydroquinate + Orthophosphate (R03083, EC 4.2.3.4). Catalysed by 3-dehydroquinate synthase: aroB_1 (UC8_40630), aroB_2 (UC8_44650).
3. 3-Dehydroquinate <=> 3-Dehydroshikimate. 3-Dehydroquinate <=> 3-Dehydroshikimate + H2O (R03084, EC 4.2.1.10). Catalysed by 3-dehydroquinate dehydratase / shikimate dehydrogenase: aroE (UC8_17870).
4. 3-Dehydroshikimate <=> Shikimate. Shikimate + NADP+ <=> 3-Dehydroshikimate + NADPH + H+ (R02413, EC 1.1.1.25). Catalysed by 3-dehydroquinate dehydratase / shikimate dehydrogenase: aroE.
5. Shikimate <=> Shikimate 3-phosphate. ATP + Shikimate <=> ADP + Shikimate 3-phosphate (R02412, EC 2.7.1.71). Catalysed by shikimate kinase: aroL (UC8_13970).
6. Shikimate 3-phosphate <=> 5-O-(1-Carboxyvinyl)-3-phosphoshikimate. Phosphoenolpyruvate + Shikimate 3-phosphate <=> Orthophosphate + 5-O-(1-Carboxyvinyl)-3-phosphoshikimate (R03460, EC 2.5.1.19). Catalysed by 3-phosphoshikimate 1-carboxyvinyltransferase: aroA (UC8_43870).
7. 5-O-(1-Carboxyvinyl)-3-phosphoshikimate <=> Chorismate. 5-O-(1-Carboxyvinyl)-3-phosphoshikimate <=> Chorismate + Orthophosphate (R01714, EC 4.2.3.5). Catalysed by chorismate synthase: aroC (UC8_43990).

## Tryptophan biosynthesis, chorismate => tryptophan (module M00023, complete in this genome)
1. Chorismate <=> Anthranilate. Chorismate + Ammonia <=> Anthranilate + Pyruvate + H2O (R00985, EC 4.1.3.27). Catalysed by anthranilate synthase component I: trpE (UC8_44270); anthranilate synthase component II: pabA_1 (UC8_36530), pabA_2 (UC8_44280). Alternatively: Chorismate + L-Glutamine <=> Anthranilate + Pyruvate + L-Glutamate (R00986, EC 4.1.3.27). Catalysed by anthranilate synthase component I: trpE; anthranilate synthase component II: pabA_1, pabA_2.
2. Anthranilate <=> N-(5-Phospho-D-ribosyl)anthranilate. N-(5-Phospho-D-ribosyl)anthranilate + Diphosphate <=> Anthranilate + 5-Phospho-alpha-D-ribose 1-diphosphate (R01073, EC 2.4.2.18). Catalysed by anthranilate phosphoribosyltransferase: trpD (UC8_33720).
3. N-(5-Phospho-D-ribosyl)anthranilate <=> 1-(2-Carboxyphenylamino)-1-deoxy-D-ribulose 5-phosphate (R03509, EC 5.3.1.24). Catalysed by phosphoribosylanthranilate isomerase: trpF (UC8_23800).
4. 1-(2-Carboxyphenylamino)-1-deoxy-D-ribulose 5-phosphate <=> Indoleglycerol phosphate. 1-(2-Carboxyphenylamino)-1-deoxy-D-ribulose 5-phosphate <=> Indoleglycerol phosphate + CO2 + H2O (R03508, EC 4.1.1.48). Catalysed by indole-3-glycerol phosphate synthase: trpC (UC8_17110).
5. Indoleglycerol phosphate <=> L-Tryptophan. L-Serine + Indoleglycerol phosphate <=> L-Tryptophan + D-Glyceraldehyde 3-phosphate + H2O (R02722, EC 4.2.1.20). Catalysed by tryptophan synthase alpha chain: trpA (UC8_42480); tryptophan synthase beta chain: trpB (UC8_48890).

## Lycopene biosynthesis, geranylgeranyl-PP => lycopene (module M00097, complete in this genome)
1. Geranylgeranyl diphosphate <=> Prephytoene diphosphate. 2 Geranylgeranyl diphosphate <=> Diphosphate + Prephytoene diphosphate (R02065, EC 2.5.1.32). Catalysed by 15-cis-phytoene synthase: crtB_2 (UC8_52600).
2. Prephytoene diphosphate <=> 15-cis-Phytoene. Prephytoene diphosphate <=> Diphosphate + 15-cis-Phytoene (R04218, EC 2.5.1.32). Catalysed by 15-cis-phytoene synthase: crtB_2.
3. 15-cis-Phytoene <=> 15,9'-dicis-Phytofluene. Reaction R09653. No gene is listed for this step.
4. 15,9'-dicis-Phytofluene <=> 9,15,9'-tricis-zeta-Carotene. Reaction R09654. No gene is listed for this step.
5. 9,15,9'-tricis-zeta-Carotene <=> 9,9'-dicis-zeta-Carotene. Reaction R09655. No gene is listed for this step.
6. 9,9'-dicis-zeta-Carotene <=> 7,9,9'-tricis-Neurosporene. Reaction R09656. No gene is listed for this step.
7. 7,9,9'-tricis-Neurosporene <=> 7,9,7',9'-tetracis-Lycopene. Reaction R09658. No gene is listed for this step.
8. 7,9,7',9'-tetracis-Lycopene <=> Lycopene. Reaction R07512. No gene is listed for this step.
9. From the product of step 2: 15-cis-Phytoene <=> all-trans-Phytofluene. 15-cis-Phytoene + Acceptor <=> all-trans-Phytofluene + Reduced acceptor (R09692, EC 1.3.99.28, 1.3.99.29, 1.3.99.31). Catalysed by phytoene desaturase: carC (UC8_19190).
10. all-trans-Phytofluene <=> all-trans-zeta-Carotene. all-trans-Phytofluene + Acceptor <=> all-trans-zeta-Carotene + Reduced acceptor (R04787, EC 1.3.99.28, 1.3.99.29, 1.3.99.31). Catalysed by phytoene desaturase: carC.
11. all-trans-zeta-Carotene <=> all-trans-Neurosporene. all-trans-zeta-Carotene + Reduced acceptor + Oxygen <=> all-trans-Neurosporene + 2 H2O + Acceptor (R04798, EC 1.3.99.26, 1.3.99.28, 1.3.99.31). Catalysed by phytoene desaturase: carC.
12. all-trans-Neurosporene <=> Lycopene. all-trans-Neurosporene + Reduced acceptor + Oxygen <=> Lycopene + Acceptor + 2 H2O (R04800, EC 1.3.99.26, 1.3.99.31). Catalysed by phytoene desaturase: carC.

## Pantothenate biosynthesis, valine/L-aspartate => pantothenate (module M00119, complete in this genome)
1. L-Valine <=> 3-Methyl-2-oxobutanoic acid. Reaction R01214 (dat, ilvE), as in step 5 of module M00019.
2. 3-Methyl-2-oxobutanoic acid <=> 2-Dehydropantoate. 5,10-Methylenetetrahydrofolate + 3-Methyl-2-oxobutanoic acid + H2O <=> Tetrahydrofolate + 2-Dehydropantoate (R01226, EC 2.1.2.11). Catalysed by 3-methyl-2-oxobutanoate hydroxymethyltransferase: panB (UC8_02380).
3. 2-Dehydropantoate <=> (R)-Pantoate. (R)-Pantoate + NADP+ <=> 2-Dehydropantoate + NADPH + H+ (R02472, EC 1.1.1.169). Catalysed by 2-dehydropantoate 2-reductase: panE (UC8_36550).
4. New starting compound: L-Aspartate <=> beta-Alanine. L-Aspartate <=> beta-Alanine + CO2 (R00489, EC 4.1.1.11). Catalysed by aspartate 1-decarboxylase: panD (UC8_03590).
5. (R)-Pantoate + beta-Alanine <=> Pantothenate. ATP + (R)-Pantoate + beta-Alanine <=> AMP + Diphosphate + Pantothenate (R02473, EC 6.3.2.1). Catalysed by pantoate--beta-alanine ligase: panC (UC8_30110).

## Leucine biosynthesis, 2-oxoisovalerate => 2-oxoisocaproate (module M00432, complete in this genome)
1. 3-Methyl-2-oxobutanoic acid + Acetyl-CoA <=> alpha-Isopropylmalate. alpha-Isopropylmalate + CoA <=> Acetyl-CoA + 3-Methyl-2-oxobutanoic acid + H2O (R01213, EC 2.3.3.13). Catalysed by 2-isopropylmalate synthase: leuA_1 (UC8_39630), leuA_2 (UC8_52640).
2. alpha-Isopropylmalate <=> (2R,3S)-3-Isopropylmalate. alpha-Isopropylmalate <=> 2-Isopropylmaleate + H2O (R03968, EC 4.2.1.33). Catalysed by 3-isopropylmalate/(R)-2-methylmalate dehydratase large subunit: leuC (UC8_03500); 3-isopropylmalate/(R)-2-methylmalate dehydratase small subunit: leuD1 (UC8_03490). Then: (2R,3S)-3-Isopropylmalate <=> 2-Isopropylmaleate + H2O (R04001, EC 4.2.1.33). Catalysed by 3-isopropylmalate/(R)-2-methylmalate dehydratase large subunit: leuC; 3-isopropylmalate/(R)-2-methylmalate dehydratase small subunit: leuD1.
3. (2R,3S)-3-Isopropylmalate => 4-Methyl-2-oxopentanoate. (2R,3S)-3-Isopropylmalate + NAD+ <=> (2S)-2-Isopropyl-3-oxosuccinate + NADH + H+ (R04426, EC 1.1.1.85). Catalysed by 3-isopropylmalate dehydrogenase: leuB (UC8_58390). Then: 4-Methyl-2-oxopentanoate + CO2 <=> (2S)-2-Isopropyl-3-oxosuccinate (R01652). Non-enzymatic.

## Cysteine biosynthesis, serine => cysteine (module M00021, complete in this genome)
1. L-Serine <=> O-Acetyl-L-serine. L-Serine + Acetyl-CoA <=> O-Acetyl-L-serine + CoA (R00586, EC 2.3.1.30). Catalysed by serine O-acetyltransferase: cysE (UC8_04970).
2. O-Acetyl-L-serine + Hydrogen sulfide <=> L-Cysteine. O-Acetyl-L-serine + Hydrogen sulfide <=> L-Cysteine + Acetate (R00897, EC 2.5.1.47). Catalysed by cysteine synthase: cysK1 (UC8_46870).

## Heme biosynthesis, plants and bacteria, glutamate => heme (module M00121, partly present)
1. L-Glutamate <=> L-Glutamyl-tRNA(Glu). tRNA(Glu) + L-Glutamate + ATP <=> L-Glutamyl-tRNA(Glu) + Diphosphate + AMP (R05578, EC 6.1.1.17). Catalysed by glutamyl-tRNA synthetase: gltX1 (UC8_44220), gltX (UC8_57850).
2. L-Glutamyl-tRNA(Glu) <=> (S)-4-Amino-5-oxopentanoate. L-Glutamyl-tRNA(Glu) + NADPH + H+ <=> (S)-4-Amino-5-oxopentanoate + tRNA(Glu) + NADP+ (R04109, EC 1.2.1.70). Catalysed by glutamyl-tRNA reductase: hemA (UC8_59160).
3. (S)-4-Amino-5-oxopentanoate <=> 5-Aminolevulinate. 5-Aminolevulinate <=> (S)-4-Amino-5-oxopentanoate (R02272, EC 5.4.3.8). Catalysed by glutamate-1-semialdehyde 2,1-aminomutase: hemL (UC8_36090).
4. 5-Aminolevulinate <=> Porphobilinogen. 2 5-Aminolevulinate <=> Porphobilinogen + 2 H2O (R00036, EC 4.2.1.24). Catalysed by porphobilinogen synthase: hemB (UC8_23260).
5. Porphobilinogen <=> Hydroxymethylbilane. 4 Porphobilinogen + H2O <=> Hydroxymethylbilane + 4 Ammonia (R00084, EC 2.5.1.61). Catalysed by hydroxymethylbilane synthase: hemC (UC8_39810).
6. Hydroxymethylbilane <=> Uroporphyrinogen III. Hydroxymethylbilane <=> Uroporphyrinogen III + H2O (R03165, EC 4.2.1.75). Catalysed by uroporphyrinogen III methyltransferase / synthase: nasF (UC8_57260).
7. Uroporphyrinogen III <=> Coproporphyrinogen III. Uroporphyrinogen III <=> Coproporphyrinogen III + 4 CO2 (R03197, EC 4.1.1.37). Catalysed by uroporphyrinogen decarboxylase: hemE (UC8_25860).
8. Coproporphyrinogen III <=> Protoporphyrinogen IX. Reaction R03220 or R06895. No gene is listed for this step.
9. Protoporphyrinogen IX <=> Protoporphyrin. Protoporphyrinogen IX + 3 Oxygen <=> Protoporphyrin + 3 Hydrogen peroxide (R03222, EC 1.3.3.4). Catalysed by protoporphyrinogen/coproporphyrinogen III oxidase: hemY (UC8_24900).
10. Protoporphyrin <=> Heme. Protoporphyrin + Fe2+ <=> Heme + 2 H+ (R00310, EC 4.98.1.1). Catalysed by protoporphyrin/coproporphyrin ferrochelatase: hemH (UC8_27260).

## Riboflavin biosynthesis, plants and bacteria, GTP => riboflavin/FMN/FAD (module M00125, partly present)
1. GTP <=> 2,5-Diamino-6-(5-phospho-D-ribosylamino)pyrimidin-4(3H)-one. GTP + 4 H2O <=> Formate + 2,5-Diamino-6-(5-phospho-D-ribosylamino)pyrimidin-4(3H)-one + 2 Orthophosphate (R00425, EC 3.5.4.25). Catalysed by 3,4-dihydroxy 2-butanone 4-phosphate synthase / GTP cyclohydrolase II: ribBA (UC8_22310).
2. 2,5-Diamino-6-(5-phospho-D-ribosylamino)pyrimidin-4(3H)-one <=> 5-Amino-6-(5'-phosphoribosylamino)uracil. 2,5-Diamino-6-(5-phospho-D-ribosylamino)pyrimidin-4(3H)-one + H2O <=> 5-Amino-6-(5'-phosphoribosylamino)uracil + Ammonia (R03459, EC 3.5.4.26). Catalysed by diaminohydroxyphosphoribosylaminopyrimidine deaminase / 5-amino-6-(5-phosphoribosylamino)uracil reductase: ribD (UC8_10110).
3. 5-Amino-6-(5'-phosphoribosylamino)uracil <=> 5-Amino-6-(5'-phospho-D-ribitylamino)uracil. 5-Amino-6-(5'-phospho-D-ribitylamino)uracil + NADP+ <=> 5-Amino-6-(5'-phosphoribosylamino)uracil + NADPH + H+ (R03458, EC 1.1.1.193). Catalysed by diaminohydroxyphosphoribosylaminopyrimidine deaminase / 5-amino-6-(5-phosphoribosylamino)uracil reductase: ribD.
4. 5-Amino-6-(5'-phospho-D-ribitylamino)uracil <=> 5-Amino-6-(1-D-ribitylamino)uracil. Reaction R07280. No gene is listed for this step.
5. New starting compound: D-Ribulose 5-phosphate <=> L-3,4-Dihydroxybutan-2-one 4-phosphate. D-Ribulose 5-phosphate <=> L-3,4-Dihydroxybutan-2-one 4-phosphate + Formate (R07281, EC 4.1.99.12). Catalysed by 3,4-dihydroxy 2-butanone 4-phosphate synthase / GTP cyclohydrolase II: ribBA.
6. 5-Amino-6-(1-D-ribitylamino)uracil + L-3,4-Dihydroxybutan-2-one 4-phosphate <=> 6,7-Dimethyl-8-(D-ribityl)lumazine. 5-Amino-6-(1-D-ribitylamino)uracil + L-3,4-Dihydroxybutan-2-one 4-phosphate <=> 6,7-Dimethyl-8-(D-ribityl)lumazine + 2 H2O + Orthophosphate (R04457, EC 2.5.1.78). Catalysed by 6,7-dimethyl-8-ribityllumazine synthase: ribH (UC8_43800).
7. 6,7-Dimethyl-8-(D-ribityl)lumazine <=> Riboflavin. 2 6,7-Dimethyl-8-(D-ribityl)lumazine <=> Riboflavin + 5-Amino-6-(1-D-ribitylamino)uracil (R00066, EC 2.5.1.9). Catalysed by riboflavin synthase: ribE (UC8_22590).
8. Riboflavin <=> FMN. ATP + Riboflavin <=> ADP + FMN (R00549, EC 2.7.1.26). Catalysed by riboflavin kinase / FMN adenylyltransferase: ribF (UC8_49960).
9. FMN <=> FAD. ATP + FMN <=> Diphosphate + FAD (R00161, EC 2.7.7.2). Catalysed by riboflavin kinase / FMN adenylyltransferase: ribF.

## C5 isoprenoid biosynthesis, non-mevalonate pathway (module M00096, partly present)
1. D-Glyceraldehyde 3-phosphate + Pyruvate <=> 1-Deoxy-D-xylulose 5-phosphate. Pyruvate + D-Glyceraldehyde 3-phosphate <=> 1-Deoxy-D-xylulose 5-phosphate + CO2 (R05636, EC 2.2.1.7). Catalysed by 1-deoxy-D-xylulose-5-phosphate synthase: dxs_1 (UC8_22610).
2. 1-Deoxy-D-xylulose 5-phosphate <=> 2-C-Methyl-D-erythritol 4-phosphate. 2-C-Methyl-D-erythritol 4-phosphate + NADP+ <=> 1-Deoxy-D-xylulose 5-phosphate + NADPH + H+ (R05688, EC 1.1.1.267). Catalysed by 1-deoxy-D-xylulose-5-phosphate reductoisomerase: dxr (UC8_02790).
3. 2-C-Methyl-D-erythritol 4-phosphate <=> 4-(Cytidine 5'-diphospho)-2-C-methyl-D-erythritol. 2-C-Methyl-D-erythritol 4-phosphate + CTP <=> 4-(Cytidine 5'-diphospho)-2-C-methyl-D-erythritol + Diphosphate (R05633, EC 2.7.7.60). Catalysed by 2-C-methyl-D-erythritol 4-phosphate cytidylyltransferase: ispD (UC8_23230).
4. 4-(Cytidine 5'-diphospho)-2-C-methyl-D-erythritol <=> 2-Phospho-4-(cytidine 5'-diphospho)-2-C-methyl-D-erythritol. 4-(Cytidine 5'-diphospho)-2-C-methyl-D-erythritol + ATP <=> 2-Phospho-4-(cytidine 5'-diphospho)-2-C-methyl-D-erythritol + ADP (R05634, EC 2.7.1.148). Catalysed by 4-diphosphocytidyl-2-C-methyl-D-erythritol kinase: ispE (UC8_42110).
5. 2-Phospho-4-(cytidine 5'-diphospho)-2-C-methyl-D-erythritol <=> 2-C-Methyl-D-erythritol 2,4-cyclodiphosphate. 2-Phospho-4-(cytidine 5'-diphospho)-2-C-methyl-D-erythritol <=> 2-C-Methyl-D-erythritol 2,4-cyclodiphosphate + CMP (R05637, EC 4.6.1.12). Catalysed by 2-C-methyl-D-erythritol 2,4-cyclodiphosphate synthase: ispF (UC8_48780).
6. 2-C-Methyl-D-erythritol 2,4-cyclodiphosphate <=> 1-Hydroxy-2-methyl-2-butenyl 4-diphosphate. 2-C-Methyl-D-erythritol 2,4-cyclodiphosphate + 2 Reduced ferredoxin <=> 1-Hydroxy-2-methyl-2-butenyl 4-diphosphate + H2O + 2 Oxidized ferredoxin (R08689, EC 1.17.7.1). Catalysed by (E)-4-hydroxy-3-methylbut-2-enyl-diphosphate synthase: ispG (UC8_05120). Alternatively: 1-Hydroxy-2-methyl-2-butenyl 4-diphosphate + H2O + Oxidized flavodoxin <=> 2-C-Methyl-D-erythritol 2,4-cyclodiphosphate + Reduced flavodoxin (R10859, EC 1.17.7.3). Catalysed by (E)-4-hydroxy-3-methylbut-2-enyl-diphosphate synthase: ispG.
7. 1-Hydroxy-2-methyl-2-butenyl 4-diphosphate <=> Isopentenyl diphosphate. 1-Hydroxy-2-methyl-2-butenyl 4-diphosphate + 2 Reduced ferredoxin + 2 H+ <=> Isopentenyl diphosphate + 2 Oxidized ferredoxin + H2O (R05884, EC 1.17.7.4). Catalysed by 4-hydroxy-3-methylbut-2-en-1-yl diphosphate reductase: ispH (UC8_52580).
8. Isopentenyl diphosphate <=> Dimethylallyl diphosphate. Reaction R01123. No gene is listed for this step.

## Lysine biosynthesis, DAP aminotransferase pathway, aspartate => lysine (module M00527, partly present)
1. L-Aspartate <=> 4-Phospho-L-aspartate. ATP + L-Aspartate <=> ADP + 4-Phospho-L-aspartate (R00480, EC 2.7.2.4). Catalysed by aspartate kinase: lysC (UC8_36050).
2. 4-Phospho-L-aspartate <=> L-Aspartate 4-semialdehyde. L-Aspartate 4-semialdehyde + Orthophosphate + NADP+ <=> 4-Phospho-L-aspartate + NADPH + H+ (R02291, EC 1.2.1.11). Catalysed by aspartate-semialdehyde dehydrogenase: asd (UC8_50460).
3. L-Aspartate 4-semialdehyde <=> (2S,4S)-4-Hydroxy-2,3,4,5-tetrahydrodipicolinate. L-Aspartate 4-semialdehyde + Pyruvate <=> (2S,4S)-4-Hydroxy-2,3,4,5-tetrahydrodipicolinate + H2O (R10147, EC 4.3.3.7). Catalysed by 4-hydroxy-tetrahydrodipicolinate synthase: dapA_1 (UC8_34660).
4. (2S,4S)-4-Hydroxy-2,3,4,5-tetrahydrodipicolinate <=> 2,3,4,5-Tetrahydrodipicolinate. 2,3,4,5-Tetrahydrodipicolinate + NAD+ + H2O <=> (2S,4S)-4-Hydroxy-2,3,4,5-tetrahydrodipicolinate + NADH + H+ (R04198, EC 1.17.1.8). Catalysed by 4-hydroxy-tetrahydrodipicolinate reductase: dapB (UC8_48190). Alternatively: 2,3,4,5-Tetrahydrodipicolinate + NADP+ + H2O <=> (2S,4S)-4-Hydroxy-2,3,4,5-tetrahydrodipicolinate + NADPH + H+ (R04199, EC 1.17.1.8). Catalysed by 4-hydroxy-tetrahydrodipicolinate reductase: dapB.
5. 2,3,4,5-Tetrahydrodipicolinate <=> LL-2,6-Diaminoheptanedioate. LL-2,6-Diaminoheptanedioate + 2-Oxoglutarate <=> 2,3,4,5-Tetrahydrodipicolinate + L-Glutamate + H2O (R07613, EC 2.6.1.83). Catalysed by LL-diaminopimelate aminotransferase: dapL (UC8_02470).
6. LL-2,6-Diaminoheptanedioate <=> meso-2,6-Diaminoheptanedioate. Reaction R02735. No gene is listed for this step.
7. meso-2,6-Diaminoheptanedioate <=> L-Lysine. meso-2,6-Diaminoheptanedioate <=> L-Lysine + CO2 (R00451, EC 4.1.1.20). Catalysed by diaminopimelate decarboxylase: lysA_1 (UC8_03160), lysA_2 (UC8_04400), lysA_3 (UC8_29720).

## Threonine biosynthesis, aspartate => homoserine => threonine (module M00018, partly present)
1. L-Aspartate <=> 4-Phospho-L-aspartate. Reaction R00480 (lysC), as in step 1 of module M00527.
2. 4-Phospho-L-aspartate <=> L-Aspartate 4-semialdehyde. Reaction R02291 (asd), as in step 2 of module M00527.
3. L-Aspartate 4-semialdehyde <=> L-Homoserine. L-Homoserine + NAD+ <=> L-Aspartate 4-semialdehyde + NADH + H+ (R01773, EC 1.1.1.3). Catalysed by homoserine dehydrogenase: hom (UC8_41390). Alternatively: L-Homoserine + NADP+ <=> L-Aspartate 4-semialdehyde + NADPH + H+ (R01775, EC 1.1.1.3). Catalysed by homoserine dehydrogenase: hom.
4. L-Homoserine <=> O-Phospho-L-homoserine. Reaction R01771. No gene is listed for this step.
5. O-Phospho-L-homoserine <=> L-Threonine. O-Phospho-L-homoserine + H2O <=> L-Threonine + Orthophosphate (R01466, EC 4.2.3.1). Catalysed by threonine synthase: thrC (UC8_48330).

## Trehalose biosynthesis, D-glucose-1P => trehalose (module M00565, partly present)
1. D-Glucose 1-phosphate <=> ADP-glucose. ATP + D-Glucose 1-phosphate <=> Diphosphate + ADP-glucose (R00948, EC 2.7.7.27). Catalysed by glucose-1-phosphate adenylyltransferase: glgC_1 (UC8_09840), glgC_2 (UC8_57430).
2. ADP-glucose <=> Amylose. ADP-glucose + Amylose <=> ADP + Amylose (R02421, EC 2.4.1.21). Catalysed by starch synthase: glgA_1 (UC8_07790).
3. Amylose <=> Starch (R02110, EC 2.4.1.18). Catalysed by 1,4-alpha-glucan branching enzyme: glgB_1 (UC8_30930), glgB_2 (UC8_39120).
4. Starch <=> Maltodextrin. Starch + n H2O <=> (n+1) Maltodextrin (R11261, EC 3.2.1.68). Catalysed by isoamylase: glgX_1 (UC8_26830), glgX_2 (UC8_43380), glgX_3 (UC8_51970).
5. Maltodextrin <=> 1-alpha-D-[(1->4)-alpha-D-Glucosyl](n-1)-alpha-D-glucopyranoside. Reaction R01824. No gene is listed for this step.
6. 1-alpha-D-[(1->4)-alpha-D-Glucosyl](n-1)-alpha-D-glucopyranoside <=> alpha,alpha-Trehalose. 1-alpha-D-[(1->4)-alpha-D-Glucosyl](n-1)-alpha-D-glucopyranoside + H2O <=> alpha,alpha-Trehalose + Maltodextrin (R11256, EC 3.2.1.141). Catalysed by maltooligosyltrehalose trehalohydrolase: treZ_2 (UC8_46070).

## Ornithine-ammonia cycle (module M00978, partly present)
1. Ammonia <=> L-Glutamine. ATP + L-Glutamate + Ammonia <=> ADP + Orthophosphate + L-Glutamine (R00253, EC 6.3.1.2). Catalysed by glutamine synthetase: glnA (UC8_03920), glnII (UC8_04010).
2. L-Glutamine <=> Carbamoyl phosphate. 2 ATP + L-Glutamine + HCO3- + H2O <=> 2 ADP + Orthophosphate + L-Glutamate + Carbamoyl phosphate (R00575, EC 6.3.5.5). Catalysed by carbamoyl-phosphate synthase large subunit: carB (UC8_20620); carbamoyl-phosphate synthase small subunit: carA (UC8_44330).
3. Carbamoyl phosphate <=> L-Citrulline. Carbamoyl phosphate + L-Ornithine <=> Orthophosphate + L-Citrulline (R01398, EC 2.1.3.3). Catalysed by ornithine carbamoyltransferase: argF (UC8_47170).
